Path2Models BMID000000140535: Reactions with no subsystem (part 2 of 3)
Organism: Thermotoga maritima (strain ATCC 43589 / MSB8 / DSM 3109 / JCM 10099)
448 reactions and 268 genes.

reaction | equation | compartment | EC | gene rule | PMID
MNXR24120_i | 2 H(+) + an epoxyqueuosine34 in tRNA + adenine + L-methionine zwitterion <=> a 7-aminomethyl-7-deazaguanosine34 in tRNA + S-adenosyl-L-methionine | intracellular | 2.4.99.17 | MetaCyc_GC6P_598_MONOMER | -
MNXR63854_i | 7-ammoniomethyl-7-deazaguanine + a guanine34 in tRNA <=> a 7-aminomethyl-7-deazaguanosine34 in tRNA + guanine | intracellular | 2.4.2.29 | MetaCyc_GC6P_1602_MONOMER | -
MNXR24172_i | H2O + guanosine <=> aldehydo-D-ribose + guanine | intracellular | 3.2.2.1 | - | -
MNXR24255_i | beta-D-ribose <=> aldehydo-D-ribose | intracellular | - | - | -
MNXR20082_i | H2O + adenosine <=> adenine + aldehydo-D-ribose | intracellular | 3.2.2.7 | - | -
MNXR5507_i | H2O + cytidine <=> aldehydo-D-ribose + cytosine | intracellular | 3.2.2.- | - | -
MNXR6175_i | H2O + uridine <=> uracil + aldehydo-D-ribose | intracellular | 3.2.2.3 | - | -
MNXR62118_i | H(+) + ADP + D-ribose 5-phosphate <=> aldehydo-D-ribose + ATP | intracellular | 2.7.1.15 | MetaCyc_GC6P_990_MONOMER | -
MNXR21667_i | 5'-chloro-5'-deoxyadenosine + phosphate <=> 5-chloro-5-deoxyribose 1-phosphate + adenine | intracellular | 2.4.2.1 | MetaCyc_GC6P_1642_MONOMER or MetaCyc_GC6P_1785_MONOMER | -
MNXR21687_i | 5'-deoxy-5'-fluoroadenosine + phosphate <=> 5-fluoro-5-deoxy-D-ribose-1-phosphate + adenine | intracellular | 2.4.2.1 | MetaCyc_GC6P_1642_MONOMER or MetaCyc_GC6P_1785_MONOMER | -
MNXR21688_i | 5-fluoro-5-deoxy-D-ribose-1-phosphate <=> 5-fluoro-5-deoxy-d-ribulose-1-phosphate | intracellular | 5.3.1.- | MetaCyc_GC6P_941_MONOMER | -
MNXR21689_i | fluoroacetaldehyde + glycerone phosphate <=> 5-fluoro-5-deoxy-d-ribulose-1-phosphate | intracellular | - | - | -
MNXR24277_i | S-adenosyl-L-homocysteine + a methylated ribosomal protein L11 <=> S-adenosyl-L-methionine + a non-methylated ribosomal protein L11 | intracellular | - | MetaCyc_GC6P_1108_MONOMER | -
MNXR61744_i | H2O + a protein with N-terminal methionine <=> L-methionine zwitterion + a peptide | intracellular | 3.4.11.18 | MetaCyc_GC6P_1518_MONOMER | -
MNXR61741_i | H2O + protein polypeptide chain <=> an L-amino acid + a peptide | intracellular | 3.4.11.-, 3.4.11.13, 3.4.11.22, 3.4.11.23 | MetaCyc_GC6P_42_MONOMER or MetaCyc_GC6P_379_MONOMER | -
MNXR61739_i | H2O + a peptide <=> an L-amino acid + a peptide | intracellular | 3.4.11.1, 3.4.11.14, 3.4.11.16, 3.4.11.9, 3.4.16.5, 3.4.17.1, 3.4.17.18, 3.4.17.19 | MetaCyc_GC6P_42_MONOMER or MetaCyc_GC6P_379_MONOMER | -
MNXR36926_i | L-proline + an L-amino acid <=> a dipeptide with proline at carboxy terminal + H2O | intracellular | 3.4.13.9 | MetaCyc_GC6P_1761_MONOMER | -
MNXR61742_i | protein polypeptide chain <=> a peptide | intracellular | 3.4.11.15, 3.4.11.20, 3.4.11.21, 3.4.11.3, 3.4.11.6, 3.4.18.1, 3.4.21.-, 3.4.21.1, 3.4.21.10, 3.4.21.100, 3.4.21.102, 3.4.21.103, 3.4.21.106, 3.4.21.107, 3.4.21.108, 3.4.21.109, 3.4.21.112, 3.4.21.117, 3.4.21.118, 3.4.21.12, 3.4.21.19, 3.4.21.2, 3.4.21.20, 3.4.21.25, 3.4.21.26, 3.4.21.3, 3.4.21.34, 3.4.21.35, 3.4.21.36, 3.4.21.37, 3.4.21.39, 3.4.21.4, 3.4.21.48, 3.4.21.49, 3.4.21.50, 3.4.21.53, 3.4.21.57, 3.4.21.59, 3.4.21.61, 3.4.21.62, 3.4.21.63, 3.4.21.64, 3.4.21.65, 3.4.21.66, 3.4.21.67, 3.4.21.70, 3.4.21.71, 3.4.21.76, 3.4.21.78, 3.4.21.79, 3.4.21.80, 3.4.21.81, 3.4.21.82, 3.4.21.90, 3.4.21.91, 3.4.21.92, 3.4.21.93, 3.4.21.94, 3.4.21.96, 3.4.21.97, 3.4.21.99, 3.4.22.1, 3.4.22.10, 3.4.22.15, 3.4.22.16, 3.4.22.2, 3.4.22.25, 3.4.22.27, 3.4.22.3, 3.4.22.30, 3.4.22.31, 3.4.22.32, 3.4.22.33, 3.4.22.34, 3.4.22.35, 3.4.22.37, 3.4.22.38, 3.4.22.39, 3.4.22.41, 3.4.22.42, 3.4.22.43, 3.4.22.44, 3.4.22.46, 3.4.22.47, 3.4.22.48, 3.4.22.50, 3.4.22.51, 3.4.22.52, 3.4.22.6, 3.4.22.67, 3.4.22.7, 3.4.22.8, 3.4.23.1, 3.4.23.12, 3.4.23.16, 3.4.23.18, 3.4.23.19, 3.4.23.2, 3.4.23.20, 3.4.23.21, 3.4.23.22, 3.4.23.23, 3.4.23.24, 3.4.23.25, 3.4.23.26, 3.4.23.28, 3.4.23.29, 3.4.23.3, 3.4.23.30, 3.4.23.31, 3.4.23.32, 3.4.23.34, 3.4.23.40, 3.4.23.41, 3.4.23.42, 3.4.23.44, 3.4.23.47, 3.4.23.49, 3.4.23.5, 3.4.24.1, 3.4.24.11, 3.4.24.12, 3.4.24.15, 3.4.24.17, 3.4.24.18, 3.4.24.20, 3.4.24.21, 3.4.24.22, 3.4.24.23, 3.4.24.24, 3.4.24.25, 3.4.24.26, 3.4.24.27, 3.4.24.28, 3.4.24.29, 3.4.24.30, 3.4.24.31, 3.4.24.33, 3.4.24.34, 3.4.24.35, 3.4.24.36, 3.4.24.37, 3.4.24.38, 3.4.24.39, 3.4.24.40, 3.4.24.41, 3.4.24.42, 3.4.24.43, 3.4.24.44, 3.4.24.45, 3.4.24.46, 3.4.24.47, 3.4.24.48, 3.4.24.49, 3.4.24.50, 3.4.24.51, 3.4.24.52, 3.4.24.53, 3.4.24.54, 3.4.24.6, 3.4.24.60, 3.4.24.61, 3.4.24.62, 3.4.24.63, 3.4.24.65, 3.4.24.66, 3.4.24.67, 3.4.24.69, 3.4.24.72, 3.4.24.73, 3.4.24.74, 3.4.24.78, 3.4.24.81, 3.4.24.83, 3.4.24.85, 3.4.25.1, 5.3.4.1 | MetaCyc_GC6P_540_MONOMER or MetaCyc_GC6P_668_MONOMER or MetaCyc_GC6P_1632_MONOMER or MetaCyc_GC6P_595_MONOMER or MetaCyc_GC6P_1679_MONOMER or MetaCyc_GC6P_1920_MONOMER or MetaCyc_GC6P_211_MONOMER or MetaCyc_GC6P_1428_MONOMER | -
MNXR61786_i | H2O + a peptide with a leader sequence <=> a leader sequence + a peptide | intracellular | 3.4.21.89 | MetaCyc_GC6P_1613_MONOMER | -
MNXR22886_i | H(+) + 3-methyl-2-oxobutanoate <=> CO(2) + isobutyraldehyde | intracellular | 4.1.1.72 | MetaCyc_GC6P_572_MONOMER | -
MNXR22890_i | H(+) + NADH(2-) + isobutyraldehyde <=> isobutanol + NAD(+) | intracellular | 1.1.1.1 | MetaCyc_GC6P_111_MONOMER or MetaCyc_GC6P_311_MONOMER or MetaCyc_GC6P_427_MONOMER or MetaCyc_GC6P_451_MONOMER or MetaCyc_GC6P_950_MONOMER | -
MNXR55548_i: Dihydrolipoamide:NAD+ oxidoreductase | H(+) + NADH(2-) + lipoamide <=> (R)-dihydrolipoamide + NAD(+) | intracellular | 1.8.1.4 | MetaCyc_GC6P_395_MONOMER | -
MNXR26379_i | 2 H(+) + NADH(2-) + urate <=> 9H-xanthine + H2O + NAD(+) | intracellular | 1.17.1.4 | - | -
MNXR63912_i | H(+) + NADH(2-) + L-glutamine residue <=> an ubiquinol + NAD(+) | intracellular | 1.6.5.3, 1.6.5.9 | MetaCyc_GC6P_400_MONOMER or MetaCyc_GC6P_1241_MONOMER or MetaCyc_GC6P_1242_MONOMER or MetaCyc_GC6P_1243_MONOMER | -
MNXR63948_i | (S)-dihydroorotate + L-glutamine residue <=> an ubiquinol + orotate | intracellular | 1.3.5.2, 1.3.99.11 | MetaCyc_GC6P_347_MONOMER | -
MNXR62045_i | 5 H(+) + NADH(2-) + L-glutamine residue <=> 4 H(+) + an ubiquinol + NAD(+) | intracellular | 1.6.5.3 | MetaCyc_GC6P_400_MONOMER or MetaCyc_GC6P_1241_MONOMER or MetaCyc_GC6P_1242_MONOMER or MetaCyc_GC6P_1243_MONOMER or MetaCyc_GC6P_1244_MONOMER or MetaCyc_GC6P_1246_MONOMER | -
MNXR63900_i | L-glutamine residue + sn-glycerol 3-phosphate(2-) <=> an ubiquinol + glycerone phosphate | intracellular | 1.1.5.3 | - | -
MNXR62271_i | ethanol + L-glutamine residue <=> an ubiquinol + acetaldehyde | intracellular | 1.1.5.5 | MetaCyc_GC6P_111_MONOMER or MetaCyc_GC6P_311_MONOMER or MetaCyc_GC6P_427_MONOMER or MetaCyc_GC6P_451_MONOMER or MetaCyc_GC6P_950_MONOMER | -
MNXR63891_i | 2-amino-3-hydroxybutanoic acid <=> glycine + acetaldehyde | intracellular | 4.1.2.5 | MetaCyc_GC6P_746_MONOMER | -
MNXR8202_i: fluoroacetaldehyde:L-threonine aldehydetransferase | 4-fluoro-L-threonine zwitterion + acetaldehyde <=> L-threonine zwitterion + fluoroacetaldehyde | intracellular | 2.2.1.8 | - | -
MNXR8037_i: fluoroacetaldehyde:NAD+ oxidoreductase | H2O + fluoroacetaldehyde + NAD(+) <=> 2 H(+) + NADH(2-) + fluoroacetate | intracellular | 1.2.1.69 | - | -
MNXR4977_i | H(+) + NADH(2-) + D-tagaturonate <=> D-altronate + NAD(+) | intracellular | 1.1.1.58 | MetaCyc_GC6P_68_MONOMER | -
MNXR61938_i | DNA + NAD(+) + (deoxynucleotides)(m) <=> AMP + beta-nicotinamide D-ribonucleotide + (deoxynucleotides)(m) | intracellular | 6.5.1.2 | MetaCyc_GC6P_100_MONOMER | -
MNXR61937_i | diphosphate(3-) + AMP + deoxyribonucleotide <=> deoxyribonucleotide + ATP + (deoxynucleotides)(m) | intracellular | 6.5.1.1 | MetaCyc_GC6P_100_MONOMER | -
MNXR37188_i | H(+) + NADH(2-) + keto-D-fructuronate <=> D-mannonate + NAD(+) | intracellular | 1.1.1.57 | MetaCyc_GC6P_68_MONOMER | -
MNXR22914_i | H(+) + NADH(2-) + 3-methylthiopropanal <=> 3-methylthiopropanol + NAD(+) | intracellular | 1.1.1.1 | MetaCyc_GC6P_111_MONOMER or MetaCyc_GC6P_311_MONOMER or MetaCyc_GC6P_427_MONOMER or MetaCyc_GC6P_451_MONOMER or MetaCyc_GC6P_950_MONOMER | -
MNXR8926_i: Secondary_alcohol:NAD+ oxidoreductase | H(+) + NADH(2-) + ketone <=> a secondary alcohol + NAD(+) | intracellular | 1.1.1.1, 1.1.1.- | MetaCyc_GC6P_111_MONOMER or MetaCyc_GC6P_311_MONOMER or MetaCyc_GC6P_427_MONOMER or MetaCyc_GC6P_451_MONOMER or MetaCyc_GC6P_950_MONOMER | -
MNXR21100_i | H(+) + NADH(2-) + 3-methoxy-4-hydroxyphenylglycolaldehyde <=> 3-methoxy-4-hydroxyphenylglycol + NAD(+) | intracellular | 1.1.1.1 | MetaCyc_GC6P_111_MONOMER or MetaCyc_GC6P_311_MONOMER or MetaCyc_GC6P_427_MONOMER or MetaCyc_GC6P_451_MONOMER or MetaCyc_GC6P_950_MONOMER | -
RXN66-478 | phytol + NAD(+) <=> phytenal: C20H38O + NADH(2-) + H(+) | intracellular | - | MetaCyc_GC6P_111_MONOMER or MetaCyc_GC6P_311_MONOMER or MetaCyc_GC6P_427_MONOMER or MetaCyc_GC6P_451_MONOMER or MetaCyc_GC6P_950_MONOMER | -
MNXR22348_i | NADH(2-) + H2O <=> (6S)-6beta-hydroxy-1,4,5,6-tetrahydronicotinamide adenine dinucleotide | intracellular | - | - | -
MNXR16261_i: 3-Methylbutanol:NAD(P) oxidoreductase | H(+) + NADH(2-) + 3-methylbutanal <=> isoamylol + NAD(+) | intracellular | 1.1.1.1, 1.1.1.265 | MetaCyc_GC6P_111_MONOMER or MetaCyc_GC6P_311_MONOMER or MetaCyc_GC6P_427_MONOMER or MetaCyc_GC6P_451_MONOMER or MetaCyc_GC6P_950_MONOMER | -
MNXR22689_i | H(+) + NADH(2-) + 3-indoleglycolaldehyde <=> NAD(+) + indole-3-glycol | intracellular | 1.1.1.1 | MetaCyc_GC6P_111_MONOMER or MetaCyc_GC6P_311_MONOMER or MetaCyc_GC6P_427_MONOMER or MetaCyc_GC6P_451_MONOMER or MetaCyc_GC6P_950_MONOMER | -
MNXR22908_i | H(+) + NADH(2-) + 2-methylbutanal <=> 2-methylbutan-1-ol + NAD(+) | intracellular | 1.1.1.1 | MetaCyc_GC6P_111_MONOMER or MetaCyc_GC6P_311_MONOMER or MetaCyc_GC6P_427_MONOMER or MetaCyc_GC6P_451_MONOMER or MetaCyc_GC6P_950_MONOMER | -
MNXR9077_i: acetyl-CoA:acetoin O-acetyltransferase | H(+) + NADH(2-) + acetyl-CoA(4-) + acetaldehyde <=> CoA + acetoin + NAD(+) | intracellular | 2.3.1.190 | - | -
MNXR23954_i | H(+) + NADH(2-) + a trans hexadecenoyl-[acp] <=> a palmitoyl-[acp] + NAD(+) | intracellular | 1.3.1.9 | - | -
MNXR37887_i | H2O + a palmitoyl-[acp] <=> H(+) + palmitate + holo-[acyl-carrier protein] | intracellular | 3.1.2.14 | - | -
MNXR62017_i | H(+) + holo-[acyl-carrier protein] + malonyl-CoA <=> CoA + a malonyl-[acp] | intracellular | 2.3.1.39 | MetaCyc_GC6P_825_MONOMER | -
MNXR37885_i | CO(2) + a 3-oxo-palmitoyl-[acp] + holo-[acyl-carrier protein] <=> a myristoyl-[acp] + a malonyl-[acp] | intracellular | 2.3.1.41 | - | -
MNXR23953_i | H(+) + NADH(2-) + a trans tetradec-2-enoyl-[acp] <=> a myristoyl-[acp] + NAD(+) | intracellular | 1.3.1.9 | - | -
MNXR23952_i | H(+) + NADH(2-) + a trans dodec-2-enoyl-[acp] <=> a dodecanoyl-[acp] + NAD(+) | intracellular | 1.3.1.9 | - | -
MNXR37884_i | CO(2) + a 3-oxo-myristoyl-[acp] + holo-[acyl-carrier protein] <=> a dodecanoyl-[acp] + a malonyl-[acp] | intracellular | 2.3.1.41 | - | -
MNXR37883_i | CO(2) + a 3-oxo-dodecanoyl-[acp] + holo-[acyl-carrier protein] <=> a decanoyl-[acp] + a malonyl-[acp] | intracellular | 2.3.1.41 | - | -
MNXR23951_i | H(+) + NADH(2-) + a trans-Δ2-decenoyl-[acp] <=> a decanoyl-[acp] + NAD(+) | intracellular | 1.3.1.9 | - | -
MNXR23950_i | H(+) + NADH(2-) + a trans oct-2-enoyl-[acp] <=> an octanoyl-[acp] + NAD(+) | intracellular | 1.3.1.9 | - | -
MNXR37882_i | CO(2) + a 3-oxo-decanoyl-[acp] + holo-[acyl-carrier protein] <=> an octanoyl-[acp] + a malonyl-[acp] | intracellular | 2.3.1.41 | - | -
MNXR37881_i | CO(2) + a 3-oxo-octanoyl-[acp] + holo-[acyl-carrier protein] <=> a malonyl-[acp] + a hexanoyl-[acp] | intracellular | 2.3.1.41 | - | -
MNXR37880_i | CO(2) + a 3-oxo-hexanoyl-[acp] + holo-[acyl-carrier protein] <=> a butyryl-[acp] + a malonyl-[acp] | intracellular | 2.3.1.41 | - | -
MNXR23948_i | H(+) + NADH(2-) + a crotonyl-[acp] <=> a butyryl-[acp] + NAD(+) | intracellular | 1.3.1.9 | - | -
RXN-13872 | NAD(+) <=> cyclic ADP-ribose: C15H20N5O13P2 + nicotinamide | intracellular | - | - | -
RXN-13873 | cyclic ADP-ribose: C15H20N5O13P2 + H2O <=> ADP-D-ribose + H(+) | intracellular | - | - | -
MNXR21032_i | H(+) + NADH(2-) + (5-hydroxyindol-3-yl)acetaldehyde <=> NAD(+) + 5-hydroxytryptophol | intracellular | 1.1.1.1 | MetaCyc_GC6P_111_MONOMER or MetaCyc_GC6P_311_MONOMER or MetaCyc_GC6P_427_MONOMER or MetaCyc_GC6P_451_MONOMER or MetaCyc_GC6P_950_MONOMER | -
MNXR23949_i | H(+) + NADH(2-) + a trans hex-2-enoyl-[acp] <=> a hexanoyl-[acp] + NAD(+) | intracellular | 1.3.1.9 | - | -
MNXR61130_i: acyl-ACP:sn-glycerol-3-phosphate 1-O-acyltransferase | sn-glycerol 3-phosphate(2-) + acyl-[acyl-carrier protein] <=> 1-acyl-sn-glycerol 3-phosphate + holo-[acyl-carrier protein] | intracellular | 2.3.1.15 | MetaCyc_GC6P_150_MONOMER | -
MNXR22349_i | NADH(2-) + H2O <=> (6R)-6beta-hydroxy-1,4,5,6-tetrahydronicotinamide adenine dinucleotide | intracellular | - | - | -
MNXR24757_i | H2O + an oxidized electron-transfer flavoprotein + sarcosine <=> a reduced electron-transfer flavoprotein + glycine + formaldehyde | intracellular | 1.5.8.3 | - | -
MNXR18591_i: R09093 | (6R)-5,10-methylenetetrahydrofolate + H2O <=> formaldehyde + (6S)-5,6,7,8-tetrahydrofolate | intracellular | - | - | -
MNXR62026_i | (6S)-5,6,7,8-tetrahydrofolate + N-formylmethionyl-tRNA(fMet) <=> 10-formyltetrahydrofolate(2-) + L-methionyl-tRNA(fMet) | intracellular | 2.1.2.9 | MetaCyc_GC6P_552_MONOMER | -
MNXR1539_i: Phosphoenolpyruvate:glycerone phosphotransferase | pyruvate + glycerone phosphate <=> glycerone + phosphoenolpyruvate | intracellular | 2.7.1.121 | - | -
MNXR63219_i | H(+) + a 2(R)-hydroperoxy fatty acid <=> CO(2) + H2O + fatty aldehyde | intracellular | - | - | -
MNXR731_i: R03758 | 2 H(+) + L-2-amino-3-oxobutanoate <=> ammonioacetone + CO(2) | intracellular | 1.1.1.103 | - | -
MNXR8828_i: GTP:GTP guanylyltransferase | 2 diphosphate(3-) + c-di-GMP(2-) <=> 2 GTP | intracellular | 2.7.7.65 | MetaCyc_GC6P_1213_MONOMER | -
MNXR14612_i | diphosphate(3-) + RNA <=> RNA + ribonucleoside triphosphate | intracellular | 2.7.7.48, 2.7.7.6 | MetaCyc_GC6P_478_MONOMER or MetaCyc_GC6P_558_MONOMER or MetaCyc_GC6P_1511_MONOMER | -
MNXR17217_i | RNA + ribonucleoside diphosphate <=> RNA + phosphate | intracellular | 2.7.7.56, 2.7.7.8 | MetaCyc_GC6P_741_MONOMER or MetaCyc_GC6P_1378_MONOMER | -
MNXR7456_i: 2'-Deoxyribonucleoside triphosphate:oxydized-thioredoxin 2'-oxidoreductase | thioredoxin + ribonucleoside triphosphate <=> thioredoxin disulfide + H2O + 2'-deoxyribonucleoside triphosphate | intracellular | 1.17.4.2 | MetaCyc_GC6P_399_MONOMER | -
MNXR59141_i: Deoxynucleoside triphosphate:DNA deoxynucleotidyltransferase | 2'-deoxyribonucleoside triphosphate + DNA <=> diphosphate(3-) + DNA | intracellular | 2.7.7.31, 2.7.7.49, 2.7.7.7 | MetaCyc_GC6P_275_MONOMER or MetaCyc_GC6P_481_MONOMER or MetaCyc_GC6P_600_MONOMER or MetaCyc_GC6P_798_MONOMER or MetaCyc_GC6P_1665_MONOMER | -
MNXR37948_i | DNA <=> a nucleoside monophosphate | intracellular | 3.1.11.- | MetaCyc_GC6P_520_MONOMER | -
MNXR38001_i | a tRNA precursor with a 5' extension and a short 3' extension <=> a tRNA precursor with a 5' extension + a nucleoside monophosphate | intracellular | 3.1.13.5 | - | -
MNXR24308_i | a tRNA precursor with a 5' extension <=> a single-stranded RNA + an uncharged tRNA | intracellular | 3.1.26.5 | - | -
MNXR19663_i | RNase III mRNA processing substrate <=> RNase III processing product mRNA + 2 a single-stranded RNA | intracellular | 3.1.26.3 | MetaCyc_GC6P_1131_MONOMER | -
MNXR19665_i | a tRNA precursor with a 5' extension and a short 3' extension <=> a single-stranded RNA + a tRNA precursor with a short 3' extension | intracellular | 3.1.26.5 | MetaCyc_GC6P_1501_MONOMER | -
MNXR38002_i | a tRNA precursor with a short 3' extension <=> an uncharged tRNA + a nucleoside monophosphate | intracellular | 3.1.13.5 | - | -
MNXR38000_i | ribonucleoside diphosphate + an uncharged tRNA <=> a tRNA precursor with a short 3' extension + phosphate | intracellular | 2.7.7.56 | MetaCyc_GC6P_741_MONOMER | -
MNXR37944_i | a tRNA precursor with a 5' extension and a long 3' trailer <=> a tRNA precursor with a 5' extension + a nucleoside monophosphate | intracellular | 3.1.13.1 | MetaCyc_GC6P_748_MONOMER | -
MNXR37999_i | ribonucleoside diphosphate + a tRNA precursor with a 5' extension <=> a tRNA precursor with a 5' extension and a short 3' extension + phosphate | intracellular | 2.7.7.56 | MetaCyc_GC6P_741_MONOMER | -
MNXR24313_i | a polycistronic tRNA precursor <=> a tRNA precursor with a 5' extension and a short 3' extension + a polycistronic tRNA precursor | intracellular | 3.1.26.12 | - | -
MNXR37998_i | a tRNA precursor with a 5' extension and a long 3' trailer <=> a tRNA precursor with a 5' extension and a short 3' extension + a nucleoside monophosphate | intracellular | 3.1.13.1 | MetaCyc_GC6P_1378_MONOMER | -
MNXR36394_i: 5'-ribonucleotide phosphohydrolase | H2O + a nucleoside monophosphate <=> ribonucleoside + phosphate | intracellular | 3.1.3.31, 3.1.3.5 | MetaCyc_GC6P_1929_MONOMER | -
MNXR61637_i | H2O + single-stranded DNA <=> a single-stranded oligodeoxyribonucleotide + a nucleoside monophosphate | intracellular | 3.1.11.6 | MetaCyc_GC6P_1817_MONOMER or MetaCyc_GC6P_1818_MONOMER | -
MNXR61655_i | H2O + a RNA-DNA hybrid <=> DNA + a nucleoside monophosphate | intracellular | 3.1.26.4 | MetaCyc_GC6P_945_MONOMER or MetaCyc_GC6P_1327_MONOMER | -
MNXR24306_i | a polycistronic tRNA precursor <=> a polycistronic tRNA precursor + a tRNA precursor with a 5' extension and a long 3' trailer | intracellular | 3.1.26.12 | - | -
MNXR24844_i | ATP + a tRNA precursor + 2 CTP(3-) <=> 3 diphosphate(3-) + a tRNA containing a 3' CCA end | intracellular | 2.7.7.72 | MetaCyc_GC6P_741_MONOMER | -
MNXR20176_i | a biotinylated [BCCP monomer] + diphosphate(3-) + AMP <=> a [biotin-carboxyl-carrier protein monomer] + ATP + biotin | intracellular | 6.3.4.15 | MetaCyc_GC6P_237_MONOMER | -
MNXR63945_i | H(+) + diphosphate(3-) + GTP <=> H(+) + guanosine 3'-diphosphate 5'-triphosphate + H2O | intracellular | 3.1.7.2 | MetaCyc_GC6P_755_MONOMER | -
MNXR63935_i | Dimethylallyl diphosphate + polynucleotide <=> diphosphate(3-) + a tRNA containing N6-dimethylallyladenosine | intracellular | 2.5.1.75 | MetaCyc_GC6P_549_MONOMER | -
MNXR24126_i | diphosphate(3-) + AMP + a tRNA 2-thiouridine34 + a [TusE sulfur carrier protein]-L-cysteine <=> a tRNA uridine34 + a [TusE sulfur carrier protein]-S-sulfanylcysteine + ATP | intracellular | - | MetaCyc_GC6P_544_MONOMER | -
MNXR55232_i | 2-Amino-4-hydroxy-6-hydroxymethyl-7,8-dihydropteridine diphosphate + 4-(β-D-ribofuranosyl)aminobenzene-5'-phosphate <=> 2 H(+) + diphosphate(3-) + 7,8-H2pterin-6-yl-methyl-4-(β-D-ribofuranosyl)aminobenzene 5'-phosphate | intracellular | - | MetaCyc_GC6P_40_MONOMER | -
MNXR20824_i | H2O + GTP <=> H(+) + diphosphate(3-) + 7,8-dihydro-D-neopterin 2',3'-cyclic phosphate(1-) + formate | intracellular | 3.5.4.n2 | MetaCyc_GC6P_39_MONOMER | -
MNXR2552_i: glycinamide ribonucleotide transformylase | H(+) + N(2)-formyl-N(1)-(5-phospho-D-ribosyl)glycinamide(2-) + ADP + phosphate <=> ATP + formate + N(1)-(5-phospho-D-ribosyl)glycinamide(1-) | intracellular | 2.1.2.- | MetaCyc_GC6P_1279_MONOMER | -
MNXR22734_i | ADP + an N10-formyl-tetrahydrofolate + phosphate <=> a tetrahydrofolate-glutamate + ATP + formate | intracellular | 6.3.4.3 | MetaCyc_GC6P_1815_MONOMER | -
MNXR2834_i: GTP 7,8-8,9-dihydrolase | H2O + GTP <=> H(+) + formate + 7,8-dihydroneopterin 3'-triphosphate(4-) | intracellular | 3.5.4.16 | MetaCyc_GC6P_39_MONOMER | -
MNXR7342_i: Formyl-L-methionyl peptide amidohydrolase | H2O + formyl-L-methionyl peptide <=> H(+) + formate + methionyl peptide | intracellular | 3.5.1.88 | MetaCyc_GC6P_1707_MONOMER | -
MNXR37108_i | a tetrahydrofolate-glutamate + ATP + L-glutamate <=> a tetrahydrofolate-glutamate + ADP + phosphate | intracellular | 6.3.2.17 | MetaCyc_GC6P_167_MONOMER | -
MNXR63932_i | H(+) + a 1,2-diacylglycerol-3-phosphate + CTP(3-) <=> diphosphate(3-) + a CDP-2,3,4-saturated-diacylglycerol | intracellular | 2.7.7.41 | MetaCyc_GC6P_1434_MONOMER | -
MNXR4373_i: diphosphate phosphohydrolase | H(+) + 2 phosphate <=> diphosphate(3-) + H2O | intracellular | 3.6.1.1 | MetaCyc_GC6P_175_MONOMER or MetaCyc_GC6P_612_MONOMER | -
MNXR64198_i | thioredoxin <=> thioredoxin disulfide + 2 e(-) | intracellular | - | - | -
MNXR63926_i | thioredoxin + alkyl hydroperoxide <=> thioredoxin disulfide + H2O + a primary alcohol | intracellular | 1.11.1.15 | MetaCyc_GC6P_834_MONOMER | -
MNXR56524_i: alpha-L-fucoside fucohydrolase | H2O + alpha-L-fucoside <=> L-fucose + a primary alcohol | intracellular | 3.2.1.51 | MetaCyc_GC6P_319_MONOMER | -
MNXR61891_i | acceptor beta-D-glucuronoside + H2O <=> a primary alcohol + D-glucuronate | intracellular | 3.2.1.31 | MetaCyc_GC6P_1091_MONOMER | -
MNXR56440_i: phosphate-monoester phosphohydrolase | a primary alcohol + phosphate <=> phosphate monoester (0) + H2O | intracellular | 3.1.3.1, 3.1.3.2 | MetaCyc_GC6P_157_MONOMER | -
MNXR61688_i | H2O + alpha-D-glucosiduronic acid <=> H(+) + a primary alcohol + D-glucuronate | intracellular | 3.2.1.139 | MetaCyc_GC6P_55_MONOMER | -
MNXR61450_i | [protein]-disulfide + H2O + a primary alcohol <=> alkyl hydroperoxide + 2 peptidyl-cysteine | intracellular | 1.11.1.15 | MetaCyc_GC6P_834_MONOMER | -
MNXR37387_i | a primary alcohol + 2 an oxidized cytochrome c550 <=> aldehyde + 2 a reduced cytochrome c550 | intracellular | 1.1.2.8 | MetaCyc_GC6P_111_MONOMER or MetaCyc_GC6P_311_MONOMER or MetaCyc_GC6P_427_MONOMER or MetaCyc_GC6P_451_MONOMER or MetaCyc_GC6P_950_MONOMER | -
MNXR37389_i: alcohol:azurin oxidoreductase | a primary alcohol + an oxidized azurin <=> aldehyde + a reduced azurin | intracellular | 1.1.9.1 | MetaCyc_GC6P_111_MONOMER or MetaCyc_GC6P_311_MONOMER or MetaCyc_GC6P_427_MONOMER or MetaCyc_GC6P_451_MONOMER or MetaCyc_GC6P_950_MONOMER | -
MNXR37386_i | 2 an oxidized cytochrome cL + a primary alcohol <=> 2 a reduced cytochrome cL + aldehyde | intracellular | 1.1.2.7 | MetaCyc_GC6P_111_MONOMER or MetaCyc_GC6P_311_MONOMER or MetaCyc_GC6P_427_MONOMER or MetaCyc_GC6P_451_MONOMER or MetaCyc_GC6P_950_MONOMER | -
MNXR14636_i: primary_alcohol:NADP+ oxidoreductase | H(+) + aldehyde + NADPH <=> NADP(+) + a primary alcohol | intracellular | 1.1.1.2, 1.1.1.71 | MetaCyc_GC6P_111_MONOMER or MetaCyc_GC6P_311_MONOMER or MetaCyc_GC6P_427_MONOMER or MetaCyc_GC6P_451_MONOMER or MetaCyc_GC6P_950_MONOMER | -
MNXR23868_i | H(+) + NADPH + a 3-oxo-octanoyl-[acp] <=> a (R)-3-hydroxyoctanoyl-[acp] + NADP(+) | intracellular | 1.1.1.100 | MetaCyc_GC6P_1198_MONOMER or MetaCyc_GC6P_1772_MONOMER | -
MNXR20007_i | H2O + a trans oct-2-enoyl-[acp] <=> a (R)-3-hydroxyoctanoyl-[acp] | intracellular | 4.2.1.59 | - | -
MNXR64037_i | H(+) + a cis,cis-delta9,21-3-oxo-C40:2-[acp] + NADPH <=> a cis,cis-delta9,21-3-hydroxyC40:2-[acp] + NADP(+) | intracellular | 1.1.1.100 | MetaCyc_GC6P_1198_MONOMER or MetaCyc_GC6P_1772_MONOMER or MetaCyc_GC6P_19_MONOMER | -
MNXR23871_i | H(+) + NADPH + a 3-oxo-decanoyl-[acp] <=> NADP(+) + an (R)-3-hydroxydecanoyl-[acp] | intracellular | 1.1.1.100 | MetaCyc_GC6P_1198_MONOMER or MetaCyc_GC6P_1772_MONOMER | -
MNXR20342_i | H2O + a trans-Δ2-decenoyl-[acp] <=> an (R)-3-hydroxydecanoyl-[acp] | intracellular | 4.2.1.59 | - | -
MNXR5632_i | H(+) + oxalatosuccinate(3-) + NADPH <=> D-threo-isocitrate(3-) + NADP(+) | intracellular | 1.1.1.-, 1.1.1.42 | - | -
MNXR444_i | H2O + cis-aconitate(3-) <=> D-threo-isocitrate(3-) | intracellular | 4.2.1.3 | MetaCyc_GC6P_578_MONOMER | -
MNXR64025_i | H(+) + a cis,cis-delta17,35-3-oxo-C54:2-[acp] + NADPH <=> a cis,cis-delta17,35-3-hydroxyC54:2-[acp] + NADP(+) | intracellular | 1.1.1.100 | MetaCyc_GC6P_1198_MONOMER or MetaCyc_GC6P_1772_MONOMER or MetaCyc_GC6P_19_MONOMER | -
MNXR64058_i | H(+) + a cis,cis-delta5,17-3-oxo-C36:2-[acp] + NADPH <=> a cis,cis-delta5,17-3-hydroxyC36:2[acp] + NADP(+) | intracellular | 1.1.1.100 | MetaCyc_GC6P_1198_MONOMER or MetaCyc_GC6P_1772_MONOMER or MetaCyc_GC6P_19_MONOMER | -
MNXR23874_i | H(+) + NADPH + a 3-oxo-dodecanoyl-[acp] <=> a (R)-3-hydroxydodecanoyl-[acp] + NADP(+) | intracellular | 1.1.1.100 | MetaCyc_GC6P_1198_MONOMER or MetaCyc_GC6P_1772_MONOMER | -
MNXR23875_i | H2O + a trans dodec-2-enoyl-[acp] <=> a (R)-3-hydroxydodecanoyl-[acp] | intracellular | 4.2.1.59 | - | -
MNXR64075_i | H(+) + a cis,cis-delta11,23-3-oxo-C42:2-[acp] + NADPH <=> a cis,cis-delta11,23-3-hydroxyC42:2-[acp] + NADP(+) | intracellular | 1.1.1.100 | MetaCyc_GC6P_1198_MONOMER or MetaCyc_GC6P_1772_MONOMER or MetaCyc_GC6P_19_MONOMER | -
MNXR3146_i | H(+) + (S)-2-hydroxy-2-ethyl-3-oxobutanoate + NADPH <=> (2R,3R)-2,3-dihydroxy-3-methylpentanoate + NADP(+) | intracellular | 1.1.1.86 | MetaCyc_GC6P_574_MONOMER | -
MNXR2293_i: Ferredoxin:NADP+ oxidoreductase | H(+) + 2 reduced ferredoxin + NADP(+) <=> 2 oxidized ferredoxin + NADPH | intracellular | 1.18.1.2 | MetaCyc_GC6P_1685_MONOMER | -
MNXR20356_i | H(+) + an oxidized flavodoxin + NADPH <=> a reduced flavodoxin + NADP(+) | intracellular | 1.18.1.2 | MetaCyc_GC6P_1685_MONOMER | -
MNXR24365_i | H2O + dATP + an oxidized flavodoxin <=> ATP + a reduced flavodoxin | intracellular | - | - | -
MNXR24363_i | H2O + dCTP(3-) + an oxidized flavodoxin <=> a reduced flavodoxin + CTP(3-) | intracellular | - | - | -
MNXR24364_i | H2O + an oxidized flavodoxin + dUTP(3-) <=> UTP (3-) + a reduced flavodoxin | intracellular | - | - | -
MNXR24366_i | H2O + dGTP(3-) + an oxidized flavodoxin <=> a reduced flavodoxin + GTP | intracellular | - | - | -
MNXR61965_i | keto-D-fructuronate <=> D-glucuronate | intracellular | 5.3.1.12 | MetaCyc_GC6P_64_MONOMER | -
MNXR61999_i | (S)-lactate + 2 ferricytochrome c <=> 2 a reduced c-type cytochrome + pyruvate | intracellular | 1.1.2.3 | MetaCyc_GC6P_1918_MONOMER | -
MNXR22557_i | pyruvate + hydroxylamine <=> H2O + pyruvate oxime | intracellular | - | - | -
MNXR63875_i | a biotinylated [BCCP dimer] + malonyl-CoA <=> a carboxylated-biotinylated [BCCP dimer] + acetyl-CoA(4-) | intracellular | 6.4.1.2 | - | -
MNXR61851_i | CoA + acetoacetyl-CoA <=> 2 acetyl-CoA(4-) | intracellular | 2.3.1.9 | - | -
MNXR63000_i | H(+) + CoA + H2O + N-acetylglutaminylglutamine <=> acetyl-CoA(4-) + 2 L-glutamine zwitterion | intracellular | - | - | -
MNXR59040_i: pyridoxal 5'-phosphate synthase (glutamine hydrolyzing) | H(+) + pyridoxal 5'-phosphate + 3 H2O + L-glutamate + phosphate <=> L-glutamine zwitterion + D-glyceraldehyde 3-phosphate + D-ribose 5-phosphate | intracellular | 4.3.3.6 | MetaCyc_GC6P_493_MONOMER | -
MNXR57584_i: pyridoxal 5'-phosphate synthase (glutamine hydrolyzing) | H(+) + pyridoxal 5'-phosphate + 4 H2O + phosphate <=> NH4(+) + D-glyceraldehyde 3-phosphate + D-ribose 5-phosphate | intracellular | 4.3.3.6 | MetaCyc_GC6P_493_MONOMER | -